Phosphatidylethanolamine Biosynthesis PE(14:1(9Z)/20:3(5Z,8Z,11Z)) (SMP0082276, PW083294)

Organism: Bos taurus
Category: Metabolic
Propagated by homology from PW015972

Description:
Phosphatidylethanolamines (PE) are a class of phospholipids that incorporate a phosphoric acid headgroup into a diacylglycerol backbone. They are the second most abundant phospholipid in eukaryotic cell membranes, and contrary to phosphatidylcholine, it is concentrated with phosphatidylserine in the cell membrane's inner leaflet. In the visualization, all enzymes that are dark green in colour are membrane-localized. The first pathway synthesizes phosphatidylethanolamine from ethanolamine via the Kennedy pathway. First, the cytosol-localized enzyme choline/ethanolamine kinase catalyzes the conversion of choline into phosphocholine. Second, choline-phosphate cytidylyltransferase, localized to the endoplasmic reticulum membrane, catalyzes the conversion of phosphocholine to CDP-choline. Last, choline/ethanolaminephosphotransferase catalyzes phosphatidylcholine biosynthesis from CDP-choline. It requires either magnesium or manganese ions as cofactors. Phosphatidylethanolamine is also synthesized from phosphatidylserine at the mitochondrial inner membrane by phosphatidylserine decarboxylase. Phosphatidylserine, itself, is synthesized using a base-exchange reaction with phosphatidylcholine. This reaction is catalyzed by phosphatidylserine synthase which is located in the endoplasmic reticulum membrane.

Reactions and transport:
1. L-Serine + PC(14:1(9Z)/20:3(5Z,8Z,11Z)) => PS(14:1(9Z)/20:3(5Z,8Z,11Z)) + Choline; catalyst: Phosphatidylserine synthase 1 (PTDSS1); EC 2.7.8.-
2. Transport: PS(14:1(9Z)/20:3(5Z,8Z,11Z)) [Endoplasmic Reticulum Membrane] => PS(14:1(9Z)/20:3(5Z,8Z,11Z)) [Mitochondrial Inner Membrane]
3. PS(14:1(9Z)/20:3(5Z,8Z,11Z)) => PE(14:1(9Z)/20:3(5Z,8Z,11Z)) + Carbon dioxide; catalyst: Phosphatidylserine decarboxylase proenzyme, mitochondrial (PISD)
4. Transport: PE(14:1(9Z)/20:3(5Z,8Z,11Z)) [Endoplasmic Reticulum Membrane] => PE(14:1(9Z)/20:3(5Z,8Z,11Z)) [Mitochondrial Inner Membrane]
5. Ethanolamine + Adenosine triphosphate => Adenosine diphosphate + Hydrogen Ion + O-Phosphoethanolamine; catalyst: Choline kinase alpha (CHKA); EC 2.7.1.82
6. Cytidine triphosphate + O-Phosphoethanolamine => CDP-Ethanolamine + Pyrophosphate; catalyst: Ethanolamine-phosphate cytidylyltransferase (PCYT2); EC 2.7.7.14
7. CDP-Ethanolamine + DG(14:1(9Z)/20:3(5Z,8Z,11Z)/0:0) => Cytidine monophosphate + PE(14:1(9Z)/20:3(5Z,8Z,11Z)); catalyst: Ethanolaminephosphotransferase 1 (SELENOI)

Linked pathways:
Phosphatidylcholine Biosynthesis via PC(14:1(9Z)/20:3(5Z,8Z,11Z))

Proteins:
Phosphatidylserine decarboxylase proenzyme, mitochondrial (PISD, Q58DH2); Ethanolamine-phosphate cytidylyltransferase (PCYT2, Q5EA75); Choline kinase alpha (CHKA, F1MI39); Phosphatidylserine synthase 1 (PTDSS1, Q2KHY9); Ethanolaminephosphotransferase 1 (SELENOI, Q17QM4)

Metabolites:
Adenosine diphosphate; Adenosine triphosphate; CDP-Ethanolamine; Carbon dioxide; Choline; Cytidine monophosphate; Cytidine triphosphate; DG(14:1(9Z)/20:3(5Z,8Z,11Z)/0:0); Ethanolamine; Hydrogen Ion; L-Serine; O-Phosphoethanolamine; PC(14:1(9Z)/20:3(5Z,8Z,11Z)); PE(14:1(9Z)/20:3(5Z,8Z,11Z)); PS(14:1(9Z)/20:3(5Z,8Z,11Z)); Pyrophosphate